Pathway: Pyruvate metabolism - Enterococcus faecium ATCC 8459 = NRRL B-2354
KEGG pathway efm00620
Organism: Enterococcus faecium ATCC 8459 = NRRL B-2354 (Prokaryotes > Bacteria > Bacilli > Enterococcus)
Derived from the reference map by orthology, which does not show that the pathway is active here.
Class: Metabolism > Carbohydrate metabolism

[Pyruvate oxidation, pyruvate => acetyl-CoA (module M00307, complete in this genome)]
1. Pyruvate + Thiamin diphosphate => 2-(alpha-Hydroxyethyl)thiamine diphosphate. Pyruvate + Thiamin diphosphate <=> 2-(alpha-Hydroxyethyl)thiamine diphosphate + CO2 (R00014, EC 1.2.4.1). Catalysed by pyruvate dehydrogenase E1 component subunit alpha: M7W_1723; pyruvate dehydrogenase E1 component subunit beta: M7W_1724.
2. 2-(alpha-Hydroxyethyl)thiamine diphosphate + Enzyme N6-(lipoyl)lysine <=> [Dihydrolipoyllysine-residue acetyltransferase] S-acetyldihydrolipoyllysine + Thiamin diphosphate (R03270, EC 1.2.4.1). Catalysed by pyruvate dehydrogenase E1 component subunit alpha: M7W_1723; pyruvate dehydrogenase E1 component subunit beta: M7W_1724.
3. [Dihydrolipoyllysine-residue acetyltransferase] S-acetyldihydrolipoyllysine <=> Acetyl-CoA + Enzyme N6-(dihydrolipoyl)lysine. Acetyl-CoA + Enzyme N6-(dihydrolipoyl)lysine <=> CoA + [Dihydrolipoyllysine-residue acetyltransferase] S-acetyldihydrolipoyllysine (R02569, EC 2.3.1.12). Catalysed by pyruvate dehydrogenase E2 component (dihydrolipoyllysine-residue acetyltransferase): M7W_1725.
- Alternative to steps 1-3: Pyruvate => Acetyl-CoA. Pyruvate + CoA + NAD+ <=> Acetyl-CoA + CO2 + NADH + H+ (R00209, EC 1.2.1.104). Catalysed by pyruvate dehydrogenase E1 component subunit alpha: M7W_1723; pyruvate dehydrogenase E1 component subunit beta: M7W_1724; dihydrolipoyl dehydrogenase: M7W_1726; pyruvate dehydrogenase E2 component (dihydrolipoyllysine-residue acetyltransferase): M7W_1725. Alternatively: 2 Reduced ferredoxin + Acetyl-CoA + CO2 + 2 H+ <=> 2 Oxidized ferredoxin + Pyruvate + CoA (R01196, EC 1.2.7.1). Catalysed by pyruvate-ferredoxin/flavodoxin oxidoreductase: M7W_1240. Alternatively: Pyruvate + CoA + Oxidized flavodoxin <=> Acetyl-CoA + CO2 + Reduced flavodoxin (R10866, EC 1.2.8.1). Catalysed by pyruvate-ferredoxin/flavodoxin oxidoreductase: M7W_1240.
4. Enzyme N6-(dihydrolipoyl)lysine <=> Enzyme N6-(lipoyl)lysine. Enzyme N6-(dihydrolipoyl)lysine + NAD+ <=> Enzyme N6-(lipoyl)lysine + NADH + H+ (R07618, EC 1.8.1.4). Catalysed by dihydrolipoyl dehydrogenase: M7W_1726.

[Phosphate acetyltransferase-acetate kinase pathway, acetyl-CoA => acetate (module M00579, complete in this genome)]
1. Acetyl-CoA <=> Acetyl phosphate. Acetyl-CoA + Orthophosphate <=> CoA + Acetyl phosphate (R00230, EC 2.3.1.8). Catalysed by phosphate acetyltransferase: M7W_840.
2. Acetyl phosphate <=> Acetate. ATP + Acetate <=> ADP + Acetyl phosphate (R00315, EC 2.7.2.1). Catalysed by acetate kinase: M7W_2470.

[Further reactions]
- Phosphoenolpyruvate => Pyruvate. ATP + Pyruvate <=> ADP + Phosphoenolpyruvate (R00200, EC 2.7.1.40). Catalysed by pyruvate kinase: M7W_1477.
- Pyruvate => Acetyl phosphate. Pyruvate + Orthophosphate + Oxygen <=> Acetyl phosphate + Hydrogen peroxide + CO2 (R00207, EC 1.2.3.3). Catalysed by pyruvate oxidase: M7W_239.
- Acetyl phosphate => Acetate. Acetyl phosphate + H2O <=> Acetate + Orthophosphate (R00317, EC 3.6.1.7). Catalysed by acylphosphatase: M7W_1044.
- (S)-Malate <=> Pyruvate. (S)-Malate + NAD+ <=> Pyruvate + CO2 + NADH + H+ (R00214, EC 1.1.1.38). Catalysed by malate dehydrogenase (oxaloacetate-decarboxylating): M7W_162.
- Pyruvate => Oxaloacetate. ATP + Pyruvate + HCO3- <=> ADP + Orthophosphate + Oxaloacetate (R00344, EC 6.4.1.1). Catalysed by pyruvate carboxylase: M7W_1733.
- Acetyl-CoA => Malonyl-CoA. ATP + Acetyl-CoA + HCO3- <=> ADP + Orthophosphate + Malonyl-CoA (R00742, EC 6.4.1.2). Catalysed by acetyl-CoA carboxylase, biotin carboxylase subunit: M7W_1451; acetyl-CoA carboxylase carboxyl transferase subunit alpha: M7W_1453; acetyl-CoA carboxylase carboxyl transferase subunit beta: M7W_1452; acetyl-CoA carboxylase biotin carboxyl carrier protein: M7W_1449.
- Oxaloacetate <=> Phosphoenolpyruvate. ATP + Oxaloacetate <=> ADP + Phosphoenolpyruvate + CO2 (R00341, EC 4.1.1.49). Catalysed by phosphoenolpyruvate carboxykinase (ATP): M7W_668.
- Phosphoenolpyruvate => Pyruvate. Nucleoside triphosphate + Pyruvate <=> NDP + Phosphoenolpyruvate (R02320, EC 2.7.1.40). Catalysed by pyruvate kinase: M7W_1477.
- (S)-Malate => (S)-Lactate. (S)-Malate <=> (S)-Lactate + CO2 (R11074, EC 4.1.1.101). Catalysed by malolactic enzyme: M7W_884.
- (S)-Lactate <=> Pyruvate. (S)-Lactate + NAD+ <=> Pyruvate + NADH + H+ (R00703, EC 1.1.1.27). Catalysed by L-lactate dehydrogenase: M7W_1881, M7W_2564.
- Acetaldehyde <=> Acetyl-CoA. Acetaldehyde + CoA + NAD+ <=> Acetyl-CoA + NADH + H+ (R00228, EC 1.2.1.10). Catalysed by acetaldehyde dehydrogenase / alcohol dehydrogenase: M7W_427.
- Ethanol <=> Acetaldehyde. Ethanol + NAD+ <=> Acetaldehyde + NADH + H+ (R00754, EC 1.1.1.1). Catalysed by S-(hydroxymethyl)glutathione dehydrogenase / alcohol dehydrogenase: M7W_507; acetaldehyde dehydrogenase / alcohol dehydrogenase: M7W_427.
- (R)-S-Lactoylglutathione => (R)-Lactate. (R)-S-Lactoylglutathione + H2O <=> Glutathione + (R)-Lactate (R01736, EC 3.1.2.6). Catalysed by hydroxyacylglutathione hydrolase: M7W_1755.
- (R)-S-Lactoylglutathione <=> Methylglyoxal. (R)-S-Lactoylglutathione <=> Glutathione + Methylglyoxal (R02530, EC 4.4.1.5). Catalysed by lactoylglutathione lyase: M7W_1295, M7W_922.

[Modules complete in this genome]
- Phosphate acetyltransferase-acetate kinase pathway, acetyl-CoA => acetate (M00579)
- Pyruvate oxidation, pyruvate => acetyl-CoA (M00307)
